A KEGG organism pathway
Organism: Carlito syrichta (Philippine tarsier) (Eukaryotes > Animals > Mammals > Primates) (part 9 of 14)
Projected from a reference pathway through KEGG orthologs, so not all of it need apply to this organism.

Further reactions
- dAMP <=> Deoxyadenosine. dAMP + H2O <=> Deoxyadenosine + Orthophosphate (R02088, EC 3.1.3.5, 3.1.3.89). Catalysed by 5'-nucleotidase: 103255941, NT5C1A, NT5C2, NT5M, NT5C; 5'-deoxynucleotidase: HDDC2; 5'-nucleotidase: NT5E.
- Deoxyadenosine <=> Deoxyinosine. Deoxyadenosine + H2O <=> Deoxyinosine + Ammonia (R02556, EC 3.5.4.4). Catalysed by adenosine deaminase: ADA; adenosine deaminase CECR1: 103251522.
- Deoxyadenosine <=> Adenine. Deoxyadenosine + Orthophosphate <=> Adenine + 2-Deoxy-D-ribose 1-phosphate (R02557, EC 2.4.2.1). Catalysed by purine-nucleoside phosphorylase: PNP.
- dAMP <=> Deoxyadenosine. ATP + Deoxyadenosine <=> ADP + dAMP (R02089, EC 2.7.1.76). Catalysed by deoxycitidine/deoxyadenosine/deoxyguanosine kinase: DCK.
- Sulfite <=> Sulfate. Sulfite + Oxygen + H2O <=> Sulfate + Hydrogen peroxide (R00533, EC 1.8.3.1). Catalysed by sulfite oxidase: SUOX (103266416).
- Hydrogen sulfide <=> S-Sulfanylglutathione. Hydrogen sulfide + Glutathione + Quinone <=> S-Sulfanylglutathione + Hydroquinone (R11929, EC 1.8.5.8). Catalysed by eukaryotic sulfide quinone oxidoreductase: SQOR (103271193).
- S-Sulfanylglutathione <=> Sulfite. S-Sulfanylglutathione + Oxygen + H2O <=> Glutathione + Sulfite (R08678, EC 1.13.11.18). Catalysed by sulfur dioxygenase: ETHE1 (103252631).
- Cob(I)yrinate a,c diamide <=> Adenosyl cobyrinate a,c diamide. Cob(I)yrinate a,c diamide + ATP <=> Adenosyl cobyrinate a,c diamide + Triphosphate (R05220, EC 2.5.1.17). Catalysed by cob(I)alamin adenosyltransferase: MMAB.
- 1-(5'-Phosphoribosyl)-5-amino-4-imidazolecarboxamide <=> 5-Amino-4-imidazolecarboxyamide. 1-(5'-Phosphoribosyl)-5-amino-4-imidazolecarboxamide + Diphosphate <=> 5-Amino-4-imidazolecarboxyamide + 5-Phospho-alpha-D-ribose 1-diphosphate (R04378, EC 2.4.2.7). Catalysed by adenine phosphoribosyltransferase: APRT.
- Hypoxanthine <=> Deoxyinosine. Deoxyinosine + Orthophosphate <=> Hypoxanthine + 2-Deoxy-D-ribose 1-phosphate (R02748, EC 2.4.2.1). Catalysed by purine-nucleoside phosphorylase: PNP.
- IMP <=> Hypoxanthine. IMP + Diphosphate <=> Hypoxanthine + 5-Phospho-alpha-D-ribose 1-diphosphate (R01132, EC 2.4.2.8). Catalysed by hypoxanthine phosphoribosyltransferase: HPRT1.
- IMP <=> GMP. IMP + Ammonia + NADP+ <=> GMP + NADPH + H+ (R01134, EC 1.7.1.7). Catalysed by GMP reductase: GMPR (103268626), GMPR2 (103272239).
- Dimethylallyl diphosphate <=> tRNA containing 6-isopentenyladenosine. Dimethylallyl diphosphate + tRNA adenine <=> Diphosphate + tRNA containing 6-isopentenyladenosine (R01122, EC 2.5.1.75). Catalysed by tRNA dimethylallyltransferase: TRIT1 (103275797).
- 3-Methyl-2-oxobutanoic acid <=> [Dihydrolipoyllysine-residue (2-methylpropanoyl)transferase] S-(2-methylpropanoyl)dihydrolipoyllysine. 3-Methyl-2-oxobutanoic acid + Enzyme N6-(lipoyl)lysine <=> [Dihydrolipoyllysine-residue (2-methylpropanoyl)transferase] S-(2-methylpropanoyl)dihydrolipoyllysine + CO2 (R01701, EC 1.2.4.4). Catalysed by 2-oxoisovalerate dehydrogenase E1 component subunit alpha: BCKDHA; 2-oxoisovalerate dehydrogenase E1 component subunit beta: BCKDHB.
- 2-Oxobutanoate <=> 2-(alpha-Hydroxypropyl)thiamine diphosphate. 2-Oxobutanoate + Thiamin diphosphate <=> 2-(alpha-Hydroxypropyl)thiamine diphosphate + CO2 (R10996, EC 1.2.4.4). Catalysed by 2-oxoisovalerate dehydrogenase E1 component subunit alpha: BCKDHA; 2-oxoisovalerate dehydrogenase E1 component subunit beta: BCKDHB.
- 2-(alpha-Hydroxypropyl)thiamine diphosphate <=> Enzyme N6-(S-propyldihydrolipoyl)lysine. 2-(alpha-Hydroxypropyl)thiamine diphosphate + Enzyme N6-(lipoyl)lysine <=> Enzyme N6-(S-propyldihydrolipoyl)lysine + Thiamin diphosphate (R10997, EC 1.2.4.4). Catalysed by 2-oxoisovalerate dehydrogenase E1 component subunit alpha: BCKDHA; 2-oxoisovalerate dehydrogenase E1 component subunit beta: BCKDHB.
- (S)-3-Methyl-2-oxopentanoic acid <=> [Dihydrolipoyllysine-residue (2-methylpropanoyl)transferase] S-(2-methylbutanoyl)dihydrolipoyllysine. (S)-3-Methyl-2-oxopentanoic acid + Enzyme N6-(lipoyl)lysine <=> [Dihydrolipoyllysine-residue (2-methylpropanoyl)transferase] S-(2-methylbutanoyl)dihydrolipoyllysine + CO2 (R04225, EC 1.2.4.4). Catalysed by 2-oxoisovalerate dehydrogenase E1 component subunit alpha: BCKDHA; 2-oxoisovalerate dehydrogenase E1 component subunit beta: BCKDHB.
- (S)-2-Methylbutanoyl-CoA <=> [Dihydrolipoyllysine-residue (2-methylpropanoyl)transferase] S-(2-methylbutanoyl)dihydrolipoyllysine. (S)-2-Methylbutanoyl-CoA + Enzyme N6-(dihydrolipoyl)lysine <=> CoA + [Dihydrolipoyllysine-residue (2-methylpropanoyl)transferase] S-(2-methylbutanoyl)dihydrolipoyllysine (R03174, EC 2.3.1.168). Catalysed by 2-oxoisovalerate dehydrogenase E2 component (dihydrolipoyl transacylase): DBT.
- D-Fructose <=> D-Fructose 6-phosphate. ATP + D-Fructose <=> ADP + D-Fructose 6-phosphate (R00760, EC 2.7.1.1). Catalysed by hexokinase: HK3, HK2, HK1, HKDC1.
- D-Fructose <=> D-Fructose 1-phosphate. ATP + D-Fructose <=> ADP + D-Fructose 1-phosphate (R00866, EC 2.7.1.3). Catalysed by ketohexokinase: KHK (103255514).
- D-Fructose 1-phosphate <=> Glycerone phosphate. D-Fructose 1-phosphate <=> Glycerone phosphate + D-Glyceraldehyde (R02568, EC 4.1.2.13). Catalysed by fructose-bisphosphate aldolase, class I: ALDOB, ALDOC, ALDOA.
- alpha-D-Glucose <=> beta-D-Glucose (R01602, EC 5.1.3.3). Catalysed by aldose 1-epimerase: 103262796.
- beta-D-Glucose <=> beta-D-Glucose 6-phosphate. ATP + beta-D-Glucose <=> ADP + beta-D-Glucose 6-phosphate (R01600, EC 2.7.1.1, 2.7.1.2). Catalysed by hexokinase: HK3, HK2, HK1, HKDC1; glucokinase: GCK.
- beta-D-Glucose <=> beta-D-Glucose 6-phosphate. beta-D-Glucose + ADP <=> beta-D-Glucose 6-phosphate + AMP (R09086, EC 2.7.1.147). Catalysed by ADP-dependent glucokinase: ADPGK.
- alpha-D-Glucose <=> Dextrin. Dextrin + H2O <=> D-Glucose + Dextrin (R01791, EC 3.2.1.10, 3.2.1.3). Catalysed by sucrase-isomaltase: SI (103275008); maltase-glucoamylase: MGAM (103261012), MGAM2 (103261024).
- alpha-D-Glucose 6-phosphate <=> alpha-D-Glucose. alpha-D-Glucose 6-phosphate + H2O <=> alpha-D-Glucose + Orthophosphate (R01788, EC 3.1.3.9). Catalysed by glucose-6-phosphatase: G6PC3 (103255595), G6PC1 (103270700), G6PC2 (103275441).
- (Man)1 (Ser/Thr)1 <=> (GlcNAc)1 (Man)1 (Ser/Thr)1. UDP-N-acetyl-D-glucosamine + G13027 <=> UDP + G13026 (R07619, EC 2.4.1.-). Catalysed by beta-1,2-N-acetylglucosaminyltransferase: POMGNT1 (103272134).
- (GlcNAc)1 (Man)1 (Ser/Thr)1 <=> (GlcNAc)2 (Man)1 (Ser/Thr)1. UDP-N-acetyl-D-glucosamine + G13026 <=> UDP + G13028 (R07621, EC 2.4.1.-). Catalysed by mannosyl alpha-1,6-glycoprotein beta-1,6-N-acetyl-glucosaminyltransferase, isozyme B: MGAT5B.
- CTP <=> CMP. CTP + H2O <=> CMP + Diphosphate (R00515, EC 3.6.1.9). Catalysed by ectonucleotide pyrophosphatase/phosphodiesterase family member 1/3: ENPP1, ENPP3.
- CMP <=> Cytidine. CMP + H2O <=> Cytidine + Orthophosphate (R00511, EC 3.1.3.5, 3.1.3.91). Catalysed by 5'-nucleotidase: 103255941, NT5C1A, NT5C2, NT5M, NT5C; 5'-nucleotidase: NT5E; 7-methylguanosine nucleotidase: NT5C3A (103252603), NT5C3B (103274486).
- Cytidine <=> Uridine. Cytidine + H2O <=> Uridine + Ammonia (R01878, EC 3.5.4.5). Catalysed by cytidine deaminase: CDA (103254792).
- Malonate <=> Malonyl-CoA. ATP + Malonate + CoA <=> AMP + Diphosphate + Malonyl-CoA (R12300, EC 6.2.1.76, 6.2.1.-). Catalysed by malonyl-CoA/methylmalonyl-CoA synthetase: ACSF3.
- CMP <=> Cytidine. ATP + Cytidine <=> ADP + CMP (R00513, EC 2.7.1.48). Catalysed by uridine kinase: UCK1 (103251621), UCKL1 (103262153), UCK2 (103277241).
- CMP <=> Cytidine. UTP + Cytidine <=> UDP + CMP (R00516). Catalysed by uridine kinase: UCK1, UCKL1, UCK2.
- CMP <=> Cytidine. GTP + Cytidine <=> GDP + CMP (R00517, EC 2.7.1.48). Catalysed by uridine kinase: UCK1, UCKL1, UCK2.
- CMP <=> Cytidine. dATP + Cytidine <=> dADP + CMP (R01548). Catalysed by uridine kinase: UCK1, UCKL1, UCK2.
- CMP <=> Cytidine. dGTP + Cytidine <=> dGDP + CMP (R02091). Catalysed by uridine kinase: UCK1, UCKL1, UCK2.
- CMP <=> Cytidine. dCTP + Cytidine <=> dCDP + CMP (R02371). Catalysed by uridine kinase: UCK1, UCKL1, UCK2.
- CMP <=> Cytidine. dUTP + Cytidine <=> dUDP + CMP (R02372). Catalysed by uridine kinase: UCK1, UCKL1, UCK2.
- CTP <=> CDP. CTP + H2O <=> CDP + Orthophosphate (R00569, EC 3.6.1.5). Catalysed by apyrase: ENTPD3, ENTPD1, ENTPD8.
- CDP <=> CMP. ATP + CMP <=> ADP + CDP (R00512, EC 2.7.4.14). Catalysed by UMP-CMP kinase: CMPK1; UMP-CMP kinase 2, mitochondrial: CMPK2.
- CDP <=> CMP. CDP + H2O <=> CMP + Orthophosphate (R00514, EC 3.6.1.5). Catalysed by apyrase: ENTPD3, ENTPD1, ENTPD8.
- dCTP <=> dCMP. dCTP + H2O <=> dCMP + Diphosphate (R01668, EC 3.6.1.12). Catalysed by dCTP diphosphatase: DCTPP1 (103270176).
- UTP <=> UDP. UTP + H2O <=> UDP + Orthophosphate (R00159, EC 3.6.1.5). Catalysed by apyrase: ENTPD3, ENTPD1, ENTPD8.
- dUDP <=> dUMP. ATP + dUMP <=> ADP + dUDP (R02098, EC 2.7.4.9). Catalysed by dTMP kinase: DTYMK.
- dUMP <=> dCMP. dCMP + H2O <=> dUMP + Ammonia (R01663, EC 3.5.4.12). Catalysed by dCMP deaminase: DCTD (103259629).
- L-Lysine + Biotin <=> Biocytin. Biocytin + H2O <=> Biotin + L-Lysine (R01077, EC 3.5.1.12). Catalysed by biotinidase: BTD (103249273).
- D-Proline <=> 1-Pyrroline-2-carboxylate. D-Proline + Oxygen <=> 1-Pyrroline-2-carboxylate + Hydrogen peroxide (R02894, EC 1.4.3.3). Catalysed by D-amino-acid oxidase: DAO.
- Cadaverine <=> 5-Aminopentanal. Cadaverine + H2O + Oxygen <=> 5-Aminopentanal + Ammonia + Hydrogen peroxide (R06740, EC 1.4.3.21). Catalysed by primary-amine oxidase: AOC3 (103270699), AOC2 (103270707).
- (S)-2,3,4,5-Tetrahydropyridine-2-carboxylate <=> L-Pipecolate. L-Pipecolate + Oxygen <=> (S)-2,3,4,5-Tetrahydropyridine-2-carboxylate + Hydrogen peroxide (R02204, EC 1.5.3.7). Catalysed by sarcosine oxidase / L-pipecolate oxidase: PIPOX.
- L-Serine <=> D-Serine (R00589, EC 5.1.1.18). Catalysed by serine racemase: SRR (103260572).
- L-Serine <=> Dehydroalanine. L-Serine <=> Dehydroalanine + H2O (R00590, EC 4.3.1.17). Catalysed by L-serine/L-threonine ammonia-lyase: 103270462, SDSL.
- L-Serine <=> L-Cysteine. L-Serine + Hydrogen sulfide <=> L-Cysteine + H2O (R00891, EC 4.2.1.22). Catalysed by cystathionine beta-synthase: 103265367.
- L-Serine <=> 5,10-Methylenetetrahydromethanopterin. L-Serine + 5,6,7,8-Tetrahydromethanopterin <=> 5,10-Methylenetetrahydromethanopterin + Glycine + H2O (R09099, EC 2.1.2.1). Catalysed by glycine hydroxymethyltransferase: SHMT2, SHMT1.
- Chitin <=> N-Acetyl-D-glucosamine. Chitin + H2O <=> N-Acetyl-D-glucosamine + Chitin (R01206, EC 3.2.1.14). Catalysed by chitinase: CHIT1 (103262813), CHIA (103271459), 103271461, 103271472, 103271473, 103271475.
- N-Acetyl-D-glucosamine <=> N-Acetyl-D-mannosamine (R01207, EC 5.1.3.8). Catalysed by N-acylglucosamine 2-epimerase: RENBP (103274077).
- Chitin <=> Chitobiose. Chitin + H2O <=> Chitobiose + Chitin (R02334, EC 3.2.1.14). Catalysed by chitinase: CHIT1, CHIA, 103271461, 103271472, 103271473, 103271475.
- Chitobiose <=> N-Acetyl-D-glucosamine. Chitobiose + H2O <=> 2 N-Acetyl-D-glucosamine (R00022, EC 3.2.1.52). Catalysed by hexosaminidase: HEXB, HEXA.
- Uroporphyrinogen I <=> Coproporphyrinogen I. Uroporphyrinogen I <=> Coproporphyrinogen I + 4 CO2 (R04972, EC 4.1.1.37). Catalysed by uroporphyrinogen decarboxylase: UROD.
- Heme <=> Biliverdin. Heme + 3 [Reduced NADPH---hemoprotein reductase] + 3 Oxygen <=> Biliverdin + CO + Fe2+ + 3 [Oxidized NADPH---hemoprotein reductase] + 3 H2O (R00311, EC 1.14.14.18). Catalysed by heme oxygenase 1: HMOX1 (103251005); heme oxygenase 2: HMOX2 (103260373).
- Heme <=> Cytochrome c. Cytochrome c <=> Apocytochrome c + Heme (R02480, EC 4.4.1.17). Catalysed by cytochrome c heme-lyase: 103250141.
- Heme <=> Heme O. Heme + H2O + trans,trans-Farnesyl diphosphate <=> Heme O + Diphosphate (R07411, EC 2.5.1.141). Catalysed by heme o synthase: 103256739, 103276044.
- Heme O <=> Heme A. Heme O + H2O + 2 Acceptor <=> Heme A + 2 Reduced acceptor (R07412, EC 1.17.99.9). Catalysed by heme a synthase: COX15 (103274413).
- L-Proline <=> Hydroxyproline. L-Proline + 2-Oxoglutarate + Oxygen <=> Hydroxyproline + Succinate + CO2 (R01252, EC 1.14.11.2). Catalysed by prolyl 4-hydroxylase: P4HA2 (103256885), P4HA1 (103266646), P4HA3 (103274863).
- Hydroxyproline <=> L-1-Pyrroline-3-hydroxy-5-carboxylate. Hydroxyproline + NAD+ <=> L-1-Pyrroline-3-hydroxy-5-carboxylate + NADH + H+ (R03291, EC 1.5.1.2). Catalysed by pyrroline-5-carboxylate reductase: PYCR3, PYCR1, PYCR2.
- Hydroxyproline <=> L-1-Pyrroline-3-hydroxy-5-carboxylate. Hydroxyproline + NADP+ <=> L-1-Pyrroline-3-hydroxy-5-carboxylate + NADPH + H+ (R03293, EC 1.5.1.2). Catalysed by pyrroline-5-carboxylate reductase: PYCR3, PYCR1, PYCR2.
- Hydroxyproline <=> L-1-Pyrroline-3-hydroxy-5-carboxylate. Hydroxyproline + Quinone <=> L-1-Pyrroline-3-hydroxy-5-carboxylate + Hydroquinone (R03295, EC 1.5.5.3). Catalysed by hydroxyproline dehydrogenase: PRODH2 (103249678).
- alpha-D-Ribose 1-phosphate <=> D-Ribose 5-phosphate (R01057, EC 5.4.2.2, 5.4.2.7). Catalysed by phosphoglucomutase: PGM1; phosphoglucomutase / phosphopentomutase: PGM2.
- UMP <=> UTP. UTP + H2O <=> UMP + Diphosphate (R00662, EC 3.6.1.9). Catalysed by ectonucleotide pyrophosphatase/phosphodiesterase family member 1/3: ENPP1, ENPP3.
- UMP <=> Uridine. UMP + H2O <=> Uridine + Orthophosphate (R00963, EC 3.1.3.5). Catalysed by 5'-nucleotidase: 103255941, NT5C1A, NT5C2, NT5M, NT5C; 5'-nucleotidase: NT5E.
- UMP <=> Uridine. UTP + Uridine <=> UDP + UMP (R00967). Catalysed by uridine kinase: UCK1, UCKL1, UCK2.
- UMP <=> Uridine. GTP + Uridine <=> GDP + UMP (R00968, EC 2.7.1.48). Catalysed by uridine kinase: UCK1, UCKL1, UCK2.
- UMP <=> Uridine. ITP + Uridine <=> IDP + UMP (R00970). Catalysed by uridine kinase: UCK1, UCKL1, UCK2.
- UMP <=> Uridine. dGTP + Uridine <=> dGDP + UMP (R01880). Catalysed by uridine kinase: UCK1, UCKL1, UCK2.
- UMP <=> Uridine. dTTP + Uridine <=> dTDP + UMP (R02097). Catalysed by uridine kinase: UCK1, UCKL1, UCK2.
- UMP <=> Uridine. dCTP + Uridine <=> dCDP + UMP (R02327). Catalysed by uridine kinase: UCK1, UCKL1, UCK2.
- UMP <=> Uridine. dUTP + Uridine <=> dUDP + UMP (R02332). Catalysed by uridine kinase: UCK1, UCKL1, UCK2.
- Riboflavin <=> FMN. FMN + H2O <=> Riboflavin + Orthophosphate (R00548, EC 3.1.3.2). Catalysed by tartrate-resistant acid phosphatase type 5: ACP5 (103249887); low molecular weight phosphotyrosine protein phosphatase: ACP1, 103253614, 103253724, 103268179; lysosomal acid phosphatase: ACP2 (103261206).
- FAD <=> FMN. FAD + H2O <=> AMP + FMN (R00160, EC 3.6.1.9). Catalysed by ectonucleotide pyrophosphatase/phosphodiesterase family member 1/3: ENPP1, ENPP3.
- Thiamin diphosphate <=> Thiamin monophosphate. Thiamin diphosphate + H2O <=> Thiamin monophosphate + Orthophosphate (R00615, EC 3.6.1.15). Catalysed by nucleoside-triphosphatase: NTPCR.
- Thiamin diphosphate <=> Thiamin triphosphate. Thiamin triphosphate + H2O <=> Thiamin diphosphate + Orthophosphate (R00618, EC 3.6.1.28). Catalysed by thiamine-triphosphatase: THTPA (103270241).
- Thiamin diphosphate <=> Thiamin triphosphate. Thiamin diphosphate + ADP <=> Thiamin triphosphate + AMP (R11319, EC 2.7.4.3). Catalysed by adenylate kinase: AK1, 103250167, AK2, 103251725, AK4, 110594352.
- 1-Phosphatidyl-D-myo-inositol <=> Inositol 1-phosphate. 1-Phosphatidyl-D-myo-inositol + H2O <=> Inositol 1-phosphate + 1,2-Diacyl-sn-glycerol (R03332, EC 3.1.4.11). Catalysed by phosphatidylinositol phospholipase C, gamma-1: PLCG1; phosphatidylinositol phospholipase C, delta: PLCD3, PLCD4, PLCD1; phosphatidylinositol phospholipase C, beta: PLCB1, PLCB4, PLCB2, PLCB3; phosphatidylinositol phospholipase C, gamma-2: PLCG2; phosphatidylinositol phospholipase C, epsilon: PLCE1; phosphatidylinositol phospholipase C, zeta: PLCZ1; phosphatidylinositol phospholipase C, eta: PLCH1, PLCH2.
- Inositol 1-phosphate <=> myo-Inositol. Inositol 1-phosphate + H2O <=> myo-Inositol + Orthophosphate (R01185, EC 3.1.3.25). Catalysed by myo-inositol-1(or 4)-monophosphatase: IMPA2, IMPA1.
- myo-Inositol + CDP-diacylglycerol <=> 1-Phosphatidyl-D-myo-inositol. CDP-diacylglycerol + myo-Inositol <=> CMP + 1-Phosphatidyl-D-myo-inositol (R01802, EC 2.7.8.11). Catalysed by CDP-diacylglycerol--inositol 3-phosphatidyltransferase: CDIPT (103274205).
- 1-Phosphatidyl-D-myo-inositol <=> 1-Phosphatidyl-1D-myo-inositol 3-phosphate. ATP + 1-Phosphatidyl-D-myo-inositol <=> ADP + 1-Phosphatidyl-1D-myo-inositol 3-phosphate (R03362, EC 2.7.1.137, 2.7.1.154). Catalysed by phosphatidylinositol 3-kinase: PIK3C3 (103275750); phosphatidylinositol-4-phosphate 3-kinase: PIK3C2B (103269093), PIK3C2A (103269762), PIK3C2G (103275236).
- 1-Phosphatidyl-D-myo-inositol <=> 1-Phosphatidyl-1D-myo-inositol 3-phosphate. 1-Phosphatidyl-1D-myo-inositol 3-phosphate + H2O <=> 1-Phosphatidyl-D-myo-inositol + Orthophosphate (R03363, EC 3.1.3.64, 3.1.3.67). Catalysed by myotubularin: MTM1 (103262167); phosphatidylinositol-3,4,5-trisphosphate 3-phosphatase and dual-specificity protein phosphatase PTEN: PTEN (103274296).
- 1-Phosphatidyl-D-myo-inositol <=> 1-Phosphatidyl-1D-myo-inositol 4-phosphate. 1-Phosphatidyl-1D-myo-inositol 4-phosphate + H2O <=> 1-Phosphatidyl-D-myo-inositol + Orthophosphate (R11680, EC 3.1.3.-). Catalysed by phosphatidylinositol 4-phosphatase: SACM1L (103273930).
- 1-Phosphatidyl-1D-myo-inositol 4-phosphate <=> 1-Phosphatidyl-D-myo-inositol 4,5-bisphosphate. 1-Phosphatidyl-D-myo-inositol 4,5-bisphosphate + H2O <=> 1-Phosphatidyl-1D-myo-inositol 4-phosphate + Orthophosphate (R04404, EC 3.1.3.36). Catalysed by inositol polyphosphate 5-phosphatase INPP5B/F: INPP5B (103263985), OCRL (103272972); inositol polyphosphate 5-phosphatase INPP5E: INPP5E (103250618); synaptojanin: SYNJ1 (103270972), SYNJ2 (103274996).
- 1-Phosphatidyl-1D-myo-inositol 4-phosphate <=> 1-Phosphatidyl-1D-myo-inositol 3,4-bisphosphate. ATP + 1-Phosphatidyl-1D-myo-inositol 4-phosphate <=> ADP + 1-Phosphatidyl-1D-myo-inositol 3,4-bisphosphate (R05795, EC 2.7.1.154). Catalysed by phosphatidylinositol-4-phosphate 3-kinase: PIK3C2B, PIK3C2A, PIK3C2G.
- 1-Phosphatidyl-1D-myo-inositol 3,4-bisphosphate <=> 1-Phosphatidyl-1D-myo-inositol 3-phosphate. 1-Phosphatidyl-1D-myo-inositol 3,4-bisphosphate + H2O <=> 1-Phosphatidyl-1D-myo-inositol 3-phosphate + Orthophosphate (R07299, EC 3.1.3.66). Catalysed by inositol polyphosphate-4-phosphatase: INPP4B, INPP4A.
- (GlcN)1 (Ino-P)1 <=> 6-(alpha-D-glucosaminyl)-1D-myo-inositol. G00144 + H2O <=> 6-(alpha-D-glucosaminyl)-1D-myo-inositol + Phosphatidate (R06623, EC 3.1.4.50). Catalysed by glycosylphosphatidylinositol phospholipase D: GPLD1 (103251843).
- (GlcN)1 (Ino(acyl)-P)1 (Man)3 (EtN)1 (P)1 <=> (GlcN)1 (Ino(acyl)-P)1 (Man)4 (EtN)1 (P)1. Dolichyl phosphate D-mannose + G00149 <=> Dolichyl phosphate + G00140 (R07129, EC 2.4.1.-). Catalysed by GPI mannosyltransferase 4: PIGZ (103276715).
- (GlcN)1 (Ino(acyl)-P)1 (Man)4 (EtN)1 (P)1 <=> (GlcN)1 (Ino(acyl)-P)1 (Man)4 (EtN)2 (P)2. Phosphatidylethanolamine + G00140 <=> 1,2-Diacyl-sn-glycerol + G00141 (R05923, EC 2.7.-.-). Catalysed by GPI ethanolamine phosphate transferase 2/3 subunit F: PIGF; GPI ethanolamine phosphate transferase 3 subunit O: PIGO.
- (GlcN)1 (Ino(acyl)-P)1 (Man)4 (EtN)2 (P)2 <=> (GlcN)1 (Ino(acyl)-P)1 (Man)4 (EtN)3 (P)3. Phosphatidylethanolamine + G00141 <=> 1,2-Diacyl-sn-glycerol + G00151 (R05924, EC 2.7.-.-). Catalysed by GPI ethanolamine phosphate transferase 2/3 subunit F: PIGF; ethanolamine phosphate transferase 2 subunit G: PIGG.
- Menaquinone <=> Menaquinol. Menaquinone + H+ + NADH <=> Menaquinol + NAD+ (R02964, EC 1.6.5.2). Catalysed by NAD(P)H dehydrogenase (quinone): NQO1 (103272538).
- 2-Polyprenyl-6-methoxyphenol <=> 2-Polyprenyl-6-methoxy-1,4-benzoquinone. 2-Polyprenyl-6-methoxyphenol + Oxygen <=> 2-Polyprenyl-6-methoxy-1,4-benzoquinone + H2O (R08773, EC 1.14.13.-). Catalysed by 4-hydroxy-3-polyprenylbenzoate 5-hydroxylase / 2-methoxy-6-polyprenylphenol 4-hydroxylase: COQ6.
- 2-Polyprenyl-6-methoxy-1,4-benzoquinone <=> 2-Polyprenyl-3-methyl-6-methoxy-1,4-benzoquinone. 2-Polyprenyl-6-methoxy-1,4-benzoquinone + S-Adenosyl-L-methionine <=> 2-Polyprenyl-3-methyl-6-methoxy-1,4-benzoquinone + S-Adenosyl-L-homocysteine (R08774). Catalysed by 2-methoxy-6-polyprenyl-1,4-benzoquinol methylase: COQ5.
- 2-Polyprenyl-3-methyl-6-methoxy-1,4-benzoquinone <=> 2-Polyprenyl-3-methyl-5-hydroxy-6-methoxy-1,4-benzoquinone. 2-Polyprenyl-3-methyl-6-methoxy-1,4-benzoquinone + Reduced acceptor + Oxygen <=> 2-Polyprenyl-3-methyl-5-hydroxy-6-methoxy-1,4-benzoquinone + Acceptor + H2O (R08775, EC 1.14.13.-). Catalysed by 3-demethoxyubiquinol 3-hydroxylase: COQ7.
- L-Homocysteine <=> L-Methionine. S-Methyl-L-methionine + L-Homocysteine <=> 2 L-Methionine (R11063, EC 2.1.1.10). Catalysed by homocysteine S-methyltransferase: BHMT2 (103271034).
- UDP-glucose <=> D-Glucose 1-phosphate. UDP-glucose + H2O <=> UMP + D-Glucose 1-phosphate (R00287, EC 3.6.1.9). Catalysed by ectonucleotide pyrophosphatase/phosphodiesterase family member 1/3: ENPP1, ENPP3.
- Sucrose <=> D-Glucose + D-Fructose. Sucrose + H2O <=> D-Fructose + D-Glucose (R00801, EC 3.2.1.10, 3.2.1.20, 3.2.1.48). Catalysed by sucrase-isomaltase: SI; maltase-glucoamylase: MGAM, MGAM2; lysosomal alpha-glucosidase: GAA (103257486); neutral alpha-glucosidase C: GANC (103261833).
- D-Glucose 1-phosphate <=> alpha-D-Glucose 1,6-bisphosphate. 3-Phospho-D-glyceroyl phosphate + D-Glucose 1-phosphate <=> 3-Phospho-D-glycerate + alpha-D-Glucose 1,6-bisphosphate (R01660, EC 2.7.1.106). Catalysed by glucose-1,6-bisphosphate synthase: PGM2L1 (103266391).
- alpha,alpha-Trehalose <=> D-Glucose. alpha,alpha-Trehalose + H2O <=> 2 D-Glucose (R00010, EC 3.2.1.28). Catalysed by alpha,alpha-trehalase: TREH (103265204).
- Cellobiose <=> D-Glucose. Cellobiose + H2O <=> 2 D-Glucose (R00306, EC 3.2.1.21). Catalysed by beta-glucosidase: 103266714.
- Cellodextrin <=> Cellobiose. Cellodextrin + (n-2) H2O <=> (n-2) D-Glucose + Cellobiose (R02887, EC 3.2.1.21). Catalysed by beta-glucosidase: 103266714.
- beta-D-Glucoside <=> D-Glucose. beta-D-Glucoside + H2O <=> D-Glucose + ROH (R03527, EC 3.2.1.21). Catalysed by beta-glucosidase: 103266714.
- UDP-glucuronate <=> D-Glucuronate. UDP-glucuronate + H2O <=> UDP + D-Glucuronate (R08615, EC 2.4.1.17). Catalysed by glucuronosyltransferase: UGT2A3, 103252849, 103252850, 103258264, 103258345, 103266436, UGT1A6, 103267536, 103267537, 103267538, 103272022, 103272025, 103276019, 103276020.
- D-Glucuronolactone <=> D-Glucarate. D-Glucuronolactone + NAD+ + 2 H2O <=> D-Glucarate + NADH + H+ (R02957, EC 1.2.1.3). Catalysed by aldehyde dehydrogenase (NAD+): ALDH1B1, ALDH3A2, 103272785; aldehyde dehydrogenase family 9 member A1: ALDH9A1; aldehyde dehydrogenase family 7 member A1: ALDH7A1.
- L-Arabitol <=> L-Arabinose. L-Arabitol + NAD+ <=> L-Arabinose + NADH + H+ (R01758, EC 1.1.1.21). Catalysed by aldehyde reductase: AKR1B1 (103252298), AKR1B10 (103252299).
- L-Arabitol <=> L-Arabinose. L-Arabitol + NADP+ <=> L-Arabinose + NADPH + H+ (R01759, EC 1.1.1.21). Catalysed by aldehyde reductase: AKR1B1, AKR1B10.
- (GlcNAc)3 (Man)3 (Asn)1 <=> (GlcNAc)3 (LFuc)1 (Man)3 (Asn)1. GDP-L-fucose + G00014 <=> GDP + G10770 (R09319, EC 2.4.1.68). Catalysed by glycoprotein 6-alpha-L-fucosyltransferase: 103252886, 103260912, 103263350.
- (Gal)1 (GlcNAc)3 (LFuc)1 (Man)3 (Asn)1 <=> (Gal)1 (GlcNAc)2 (LFuc)1 (Man)3 (Asn)1. G13057 + H2O <=> N-Acetyl-D-glucosamine + G13058 (R09323, EC 3.2.1.52). Catalysed by hexosaminidase: HEXD (103253914).
- Indole-3-acetaldehyde <=> Indole-3-acetate. Indole-3-acetaldehyde + NAD+ + H2O <=> Indole-3-acetate + NADH + H+ (R02678, EC 1.2.1.3). Catalysed by aldehyde dehydrogenase (NAD+): ALDH1B1, ALDH3A2, 103272785; aldehyde dehydrogenase family 9 member A1: ALDH9A1; aldehyde dehydrogenase family 7 member A1: ALDH7A1.
- L-Tryptophan <=> Indolepyruvate. L-Tryptophan + H2O + Oxygen <=> Indolepyruvate + Ammonia + Hydrogen peroxide (R00677, EC 1.4.3.2). Catalysed by L-amino-acid oxidase: IL4I1.
- 3,4-Dihydroxyphenylacetaldehyde <=> 3,4-Dihydroxyphenylacetate. 3,4-Dihydroxyphenylacetaldehyde + NAD+ + H2O <=> 3,4-Dihydroxyphenylacetate + NADH + H+ (R03300, EC 1.2.1.5). Catalysed by aldehyde dehydrogenase (NAD(P)+): ALDH3A1, 103276530.
- 3,4-Dihydroxyphenylacetaldehyde <=> 3,4-Dihydroxyphenylacetate. 3,4-Dihydroxyphenylacetaldehyde + NADP+ + H2O <=> 3,4-Dihydroxyphenylacetate + NADPH + H+ (R03302, EC 1.2.1.5). Catalysed by aldehyde dehydrogenase (NAD(P)+): ALDH3A1, 103276530.
- L-Formylkynurenine <=> Formylanthranilate. L-Formylkynurenine + H2O <=> Formylanthranilate + L-Alanine (R03936, EC 3.7.1.3). Catalysed by kynureninase: KYNU.
- Formylanthranilate <=> Anthranilate. Formylanthranilate + H2O <=> Formate + Anthranilate (R00988, EC 3.5.1.9). Catalysed by arylformamidase: AFMID.
- Anthranilate <=> L-Kynurenine. L-Kynurenine + H2O <=> Anthranilate + L-Alanine (R00987, EC 3.7.1.3). Catalysed by kynureninase: KYNU.
- L-Kynurenine <=> 4-(2-Aminophenyl)-2,4-dioxobutanoate. L-Kynurenine + 2-Oxoglutarate <=> 4-(2-Aminophenyl)-2,4-dioxobutanoate + L-Glutamate (R01956, EC 2.6.1.7). Catalysed by kynurenine---oxoglutarate transaminase / cysteine-S-conjugate beta-lyase / glutamine---phenylpyruvate transaminase: KYAT1, KYAT3; kynurenine/2-aminoadipate aminotransferase: AADAT.
- 3-Hydroxyanthranilate <=> Cinnavalininate. 2 3-Hydroxyanthranilate + 4 Oxygen <=> Cinnavalininate + 2 Superoxide + 2 Hydrogen peroxide + 2 H+ (R02670, EC 1.11.1.6). Catalysed by catalase: CAT.
- Nicotinate D-ribonucleotide <=> Nicotinate. Nicotinate D-ribonucleotide + Diphosphate + ADP + Orthophosphate <=> Nicotinate + 5-Phospho-alpha-D-ribose 1-diphosphate + ATP + H2O + H+ (R01724, EC 6.3.4.21). Catalysed by nicotinate phosphoribosyltransferase: NAPRT (103259044).
- Nicotinamide <=> 1-Methylnicotinamide. S-Adenosyl-L-methionine + Nicotinamide + H+ <=> S-Adenosyl-L-homocysteine + 1-Methylnicotinamide (R01269, EC 2.1.1.1). Catalysed by nicotinamide N-methyltransferase: NNMT (103275892).
- 1-Methylnicotinamide <=> N1-Methyl-4-pyridone-5-carboxamide. 1-Methylnicotinamide + Oxygen + H2O <=> N1-Methyl-4-pyridone-5-carboxamide + Hydrogen peroxide + H+ (R04085, EC 1.2.3.1). Catalysed by aldehyde oxidase: 103271035, 103271036, AOX1.
- 1-Methylnicotinamide <=> N1-Methyl-2-pyridone-5-carboxamide. 1-Methylnicotinamide + Oxygen + H2O <=> N1-Methyl-2-pyridone-5-carboxamide + Hydrogen peroxide + H+ (R08408, EC 1.2.3.1). Catalysed by aldehyde oxidase: 103271035, 103271036, AOX1.
- Nicotinate D-ribonucleotide <=> Deamino-NAD+. Deamino-NAD+ + H2O <=> AMP + Nicotinate D-ribonucleotide (R03004, EC 3.6.1.22, 3.6.1.9). Catalysed by ectonucleotide pyrophosphatase/phosphodiesterase family member 1/3: ENPP1, ENPP3; NAD+ diphosphatase: NUDT13 (103266645), NUDT12 (103272046).
- Nicotinate D-ribonucleotide <=> Nicotinate D-ribonucleoside. Nicotinate D-ribonucleotide + H2O <=> Nicotinate D-ribonucleoside + Orthophosphate (R03346, EC 3.1.3.5). Catalysed by 5'-nucleotidase: 103255941, NT5C1A, NT5C2, NT5M, NT5C; 5'-nucleotidase: NT5E.
- Nicotinate D-ribonucleoside <=> Nicotinate. Nicotinate D-ribonucleoside + Orthophosphate <=> Nicotinate + alpha-D-Ribose 1-phosphate + H+ (R02295, EC 2.4.2.1). Catalysed by purine-nucleoside phosphorylase: PNP.
- Nicotinate D-ribonucleotide <=> Nicotinate D-ribonucleoside. Nicotinate D-ribonucleotide + ADP <=> Nicotinate D-ribonucleoside + ATP (R03347, EC 2.7.1.173). Catalysed by nicotinamide/nicotinate riboside kinase: NMRK2 (103250607), NMRK1 (103276911).
- NAD+ <=> Nicotinamide. NAD+ + H2O <=> Nicotinamide + ADP-ribose (R00102, EC 3.2.2.6). Catalysed by ADP-ribosyl cyclase 2: BST1 (103269336); NAD(+) hydrolase SARM1: SARM1 (103269141).
- NAD+ <=> NADP+. ATP + NAD+ <=> ADP + NADP+ (R00104, EC 2.7.1.23). Catalysed by NAD+ kinase: NADK (103251519), NADK2 (103251985).
- NAD+ <=> Nicotinamide. NAD+ + Histone N6-acetyl-L-lysine + H2O <=> Nicotinamide + Histone-L-lysine + O-Acetyl-ADP-ribose + H+ (R10633, EC 2.3.1.286). Catalysed by NAD-dependent protein deacetylase sirtuin 1: SIRT1 (103264607); NAD-dependent protein deacetylase sirtuin 2: SIRT2 (103276939); NAD-dependent protein deacetylase sirtuin 3: 103254939; NAD-dependent protein deacetylase/lipoamidase sirtuin 4: SIRT4 (103271799); NAD-dependent protein deacetylase sirtuin 5: SIRT5 (103259152); NAD-dependent protein deacetylase sirtuin 7: SIRT7 (103262780).

The pathway described above: Metabolic pathways - Carlito syrichta (Philippine tarsier)
KEGG pathway csyr01100
